Cardiolipin Biosynthesis CL(18:2(9Z,12Z)/20:2(11Z,14Z)/22:6(4Z,7Z,10Z,13Z,16Z,19Z)/18:1(9Z)) (SMP0658077)

Organism: Rattus norvegicus
Category: Metabolite Pathway / Metabolic

Summary:
Cardiolipin (CL) is an important component of the inner mitochondrial membrane where it constitutes about 20% of the total lipid composition. It is essential for the optimal function of numerous enzymes that are involved in mitochondrial energy metabolism (Wikipedia). Cardiolipin biosynthesis occurs mainly in the mitochondria, but there also exists an alternative synthesis route for CDP-diacylglycerol that takes place in the endoplasmic reticulum. This second route may supplement this pathway. All membrane-localized enzymes are coloured dark green in the image. First, dihydroxyacetone phosphate (or glycerone phosphate) from glycolysis is used by the cytosolic enzyme glycerol-3-phosphate dehydrogenase [NAD(+)] to synthesize sn-glycerol 3-phosphate. Second, the mitochondrial outer membrane enzyme glycerol-3-phosphate acyltransferase esterifies an acyl-group to the sn-1 position of sn-glycerol 3-phosphate to form 1-acyl-sn-glycerol 3-phosphate (lysophosphatidic acid or LPA). Third, the enzyme 1-acyl-sn-glycerol-3-phosphate acyltransferase converts LPA into phosphatidic acid (PA or 1,2-diacyl-sn-glycerol 3-phosphate) by esterifying an acyl-group to the sn-2 position of the glycerol backbone. PA is then transferred to the inner mitochondrial membrane to continue cardiolipin synthesis. Fourth, magnesium-dependent phosphatidate cytidylyltransferase catalyzes the conversion of PA into CDP-diacylglycerol. Fifth, CDP-diacylglycerol--glycerol-3-phosphate 3-phosphatidyltransferase synthesizes phosphatidylglycerophosphate (PGP). Sixth, phosphatidylglycerophosphatase and protein-tyrosine phosphatase dephosphorylates PGP to form phosphatidylglycerol (PG). Last, cardiolipin synthase catalyzes the synthesis of cardiolipin by transferring a phosphatidyl group from a second CDP-diacylglycerol to PG. It requires a divalent metal cation cofactor.

References:
PMID 15057822, PMID 22673903, PMID 15489334, PMID 15632090